# Methane metabolism - Mannheimia pernigra ZY170218
KEGG pathway mann00680
Organism: Mannheimia pernigra ZY170218 (Prokaryotes > Bacteria > other Gammaproteobacteria > Mannheimia)
Projected from a reference pathway through KEGG orthologs, so not all of it need apply to this organism.
Class: Metabolism > Energy metabolism

Methane is metabolized principally by methanotrophs and methanogens in the global carbon cycle. Methanotrophs consume methane as the only source of carbon, while methanogens produce methane as a metabolic byproduct. Methylotrophs, which are microorganisms that can obtain energy for growth by oxidizing one-carbon compounds, such as methanol and methane, are situated between methanotrophs and methanogens. Methanogens can obtain energy for growth by converting a limited number of substrates to methane under anaerobic conditions. Three types of methanogenic pathways are known: CO2 to methane, methanol to methane, and acetate to methane. Methanogens use 2-mercaptoethanesulfonate (CoM; coenzyme M) as the terminal methyl carrier in methanogenesis and have four enzymes for CoM biosynthesis. Coenzyme B-Coenzyme M heterodisulfide reductase (Hdr), requiring for the final reaction steps of methanogenic pathway, is divided into two types: cytoplasmic HdrABC in most methanogens and membrane-bound HdrED in Methanosarcina species. In methanotrophs and methyltrophs methane is oxidized to form formaldehyde, which is at the diverging point for further oxidation to CO2 for energy source and assimilation for biosynthesis. There are three pathways that convert formaldehyde to C2 or C3 compounds: serine pathway, ribulose monophosphate pathway, and xylulose monophosphate pathway. The first two pathways are found in prokaryotes and the third is found in yeast. As a special case of methylotrophs, various amines can be used as carbon sources in trimethylamine metabolism.

Serine biosynthesis, glycerate-3P => serine (module M00020, complete in this genome)
(1) 3-Phospho-D-glycerate => 3-Phosphonooxypyruvate. 3-Phospho-D-glycerate + NAD+ <=> 3-Phosphonooxypyruvate + NADH + H+ (R01513, EC 1.1.1.95). Catalysed by D-3-phosphoglycerate dehydrogenase / 2-oxoglutarate reductase: serA (GM695_00445).
(2) 3-Phosphonooxypyruvate => O-Phospho-L-serine. O-Phospho-L-serine + 2-Oxoglutarate <=> 3-Phosphonooxypyruvate + L-Glutamate (R04173, EC 2.6.1.52). Catalysed by phosphoserine aminotransferase: serC (GM695_07695).
(3) O-Phospho-L-serine => L-Serine. O-Phospho-L-serine + H2O <=> L-Serine + Orthophosphate (R00582, EC 3.1.3.3). Catalysed by phosphoserine phosphatase: serB (GM695_10560).

Formaldehyde assimilation, ribulose monophosphate pathway (module M00345, partly present)
(1) D-Ribulose 5-phosphate + Formaldehyde => D-arabino-Hex-3-ulose 6-phosphate. Reaction R05338. No gene is listed for this step.
(2) D-arabino-Hex-3-ulose 6-phosphate => D-Fructose 6-phosphate. Reaction R05339. No gene is listed for this step.
(3) D-Fructose 6-phosphate => D-Fructose 1,6-bisphosphate. ATP + D-Fructose 6-phosphate <=> ADP + D-Fructose 1,6-bisphosphate (R00756, EC 2.7.1.11). Catalysed by 6-phosphofructokinase 1: pfkA (GM695_09010).
(4) D-Fructose 1,6-bisphosphate <=> D-Glyceraldehyde 3-phosphate. D-Fructose 1,6-bisphosphate <=> Glycerone phosphate + D-Glyceraldehyde 3-phosphate (R01068, EC 4.1.2.13). Catalysed by fructose-bisphosphate aldolase, class II: fbaA (GM695_05150).

Further reactions
* Glycine => L-Serine. 5,10-Methylenetetrahydrofolate + Glycine + H2O <=> Tetrahydrofolate + L-Serine (R00945, EC 2.1.2.1). Catalysed by glycine hydroxymethyltransferase: GM695_04685.
* 2-Phospho-D-glycerate <=> Phosphoenolpyruvate. 2-Phospho-D-glycerate <=> Phosphoenolpyruvate + H2O (R00658, EC 4.2.1.11). Catalysed by enolase 1/2/3: eno (GM695_09125).
* Phosphoenolpyruvate => Oxaloacetate. Orthophosphate + Oxaloacetate <=> H2O + Phosphoenolpyruvate + CO2 (R00345, EC 4.1.1.31). Catalysed by phosphoenolpyruvate carboxylase: GM695_08630.
* Oxaloacetate => (S)-Malate. (S)-Malate + NAD+ <=> Oxaloacetate + NADH + H+ (R00342, EC 1.1.1.37). Catalysed by malate dehydrogenase: mdh (GM695_10540).
* Acetate <=> Acetyl phosphate. ATP + Acetate <=> ADP + Acetyl phosphate (R00315, EC 2.7.2.1). Catalysed by acetate kinase: GM695_07765.
* Acetyl phosphate <=> Acetyl-CoA. Acetyl-CoA + Orthophosphate <=> CoA + Acetyl phosphate (R00230, EC 2.3.1.8). Catalysed by phosphate acetyltransferase: GM695_07770.
* (2R)-3-Sulfolactate => 3-Sulfopyruvate. (2R)-3-Sulfolactate + NAD+ <=> 3-Sulfopyruvate + NADH + H+ (R07136, EC 1.1.1.37). Catalysed by malate dehydrogenase: mdh.
* D-Fructose 1,6-bisphosphate => D-Fructose 6-phosphate. D-Fructose 1,6-bisphosphate + H2O <=> D-Fructose 6-phosphate + Orthophosphate (R00762, EC 3.1.3.11). Catalysed by fructose-1,6-bisphosphatase II: glpX (GM695_07805).
* L-Serine => 5,10-Methylenetetrahydromethanopterin. L-Serine + 5,6,7,8-Tetrahydromethanopterin <=> 5,10-Methylenetetrahydromethanopterin + Glycine + H2O (R09099, EC 2.1.2.1). Catalysed by glycine hydroxymethyltransferase: GM695_04685.
* 2-Phospho-D-glycerate <=> 3-Phospho-D-glycerate (R01518, EC 5.4.2.11). Catalysed by 2,3-bisphosphoglycerate-dependent phosphoglycerate mutase: GM695_08015.
* Formate => CO2. Formate + NAD+ <=> H+ + CO2 + NADH (R00519, EC 1.17.1.9). Catalysed by formate dehydrogenase major subunit: fdnG (GM695_05225); formate dehydrogenase iron-sulfur subunit: fdxH (GM695_05220); formate dehydrogenase subunit gamma: GM695_05215.
* Trimethylamine N-oxide => Trimethylamine. Trimethylamine + 2 Ferricytochrome c + H2O <=> Trimethylamine N-oxide + 2 Ferrocytochrome c + 2 H+ (R02560, EC 1.7.2.3). Catalysed by trimethylamine-N-oxide reductase (cytochrome c): GM695_07715.

Other genes on the map
* GM695_07040: nitrate reductase [K07821]

Compounds on the reference map, across all species
CO2; Pyruvate; Acetyl-CoA; Acetate; Oxaloacetate; Glycine; Glyoxylate; Formate; L-Serine; Formaldehyde; Phosphoenolpyruvate; L-Tyrosine; D-Fructose 6-phosphate; Tetrahydrofolate; Glycerone phosphate; D-Glyceraldehyde 3-phosphate; Methanol; 5,10-Methylenetetrahydrofolate; (S)-Malate; Hydroxypyruvate; Glycerone; 3-Phospho-D-glycerate; D-Ribulose 5-phosphate; Methylamine; Acetyl phosphate; D-Xylulose 5-phosphate; CO; D-Glycerate; 2-Oxoadipate; D-Fructose 1,6-bisphosphate; Tyramine; Dimethylamine; Trimethylamine; Sulfoacetaldehyde; 2-Phospho-D-glycerate; Methanofuran; Coenzyme F420; Formylmethanofuran; O-Phospho-L-serine; S-Formylglutathione; N-Methyl-L-glutamate; Reduced coenzyme F420; Trimethylamine N-oxide; 5,6,7,8-Tetrahydromethanopterin; 5-Formyl-5,6,7,8-tetrahydromethanopterin; Methane; 3-Phosphonooxypyruvate; Coenzyme M; 2-(Methylthio)ethanesulfonate; 5,10-Methenyltetrahydromethanopterin; L-Malyl-CoA; 5,10-Methylenetetrahydromethanopterin; 5-Methyl-5,6,7,8-tetrahydromethanopterin; Coenzyme B; 5-Amino-6-(1-D-ribitylamino)uracil; Coenzyme M 7-mercaptoheptanoylthreonine-phosphate heterodisulfide; 3-Sulfopyruvate; D-arabino-Hex-3-ulose 6-phosphate; (2R)-O-Phospho-3-sulfolactate; (2R)-3-Sulfolactate; S-(Hydroxymethyl)glutathione; (R)-(Homo)2-citrate; 2-Oxopimelate; 2-Oxosuberate; 7-Oxoheptanoic acid; 7-Mercaptoheptanoic acid; 7-Mercaptoheptanoylthreonine; (-)-threo-Iso(homo)2-citrate; (R)-(Homo)3-citrate; (-)-threo-Iso(homo)3-citrate; 5-Methyl-H4SPT; Tetrahydrosarcinapterin; Coenzyme F420-3; Coenzyme F420-1; Coenzyme F420-0; 7,8-Didemethyl-8-hydroxy-5-deazariboflavin; (2S)-Lactyl-2-diphospho-5'-guanosine; (2S)-2-Phospholactate; cis-(Homo)2-aconitate; cis-(Homo)3-aconitate; gamma-Glutamyltyramine; (5-Formylfuran-3-yl)methyl phosphate; [5-(Aminomethyl)furan-3-yl]methyl phosphate; [5-(Aminomethyl)furan-3-yl]methyl diphosphate; (4-{4-[2-(gamma-L-Glutamylamino)ethyl]phenoxymethyl}furan-2-yl)methanamine; 5-Amino-5-(4-hydroxybenzyl)-6-(D-ribitylimino)-5,6-dihydrouracil; Dehydro coenzyme F420-0; Enolpyruvoyl-2-diphospho-5'-guanosine

Modules complete in this genome
* Serine biosynthesis, glycerate-3P => serine (M00020)

Related pathways
* Glycolysis / Gluconeogenesis; Pentose phosphate pathway; Glycine, serine and threonine metabolism; Lysine biosynthesis; Glyoxylate and dicarboxylate metabolism; Other carbon fixation pathways; Riboflavin metabolism; Folate biosynthesis; Nitrogen metabolism; Sulfur metabolism
